Hyaluronan metabolism in Streptococcus pneumoniae GA62681
Subsystem of AGORA2 Streptococcus pneumoniae GA62681, a genome-scale metabolic model of Streptococcus pneumoniae GA62681, version 2.01. It holds 3 reactions.

1. beta-glucuronidase, hyaluronan degradation, EC 3.2.1.31
   Water + hyaluronan => D-glucuronate + hyaluronan degradation product 1  (extracellular space)

2. beta-N-acetylhexosaminidase, hyaluronan degradation, EC 3.2.1.52
   Water + hyaluronan degradation product 1 => N-acetyl-D-glucosamine + hyaluronan biosynthesis, precursor 1  (extracellular space)

3. beta-glucuronidase, hyaluronan degradation, EC 3.2.1.31
   2 Water + hyaluronan biosynthesis, precursor 1 => N-acetyl-D-glucosamine + D-glucuronate  (extracellular space)